One subsystem of Model Exported from COBRA Toolbox (emilpaulitz/PCM), a genome-scale metabolic model of an organism or community that the file does not name: 3 reactions and 7 genes.

1. ATP sulfurylase, EC 2.7.7.4
   Adenosine 5-triphosphate + Sulfate + H+, proton -> Diphosphate, Pyrophosphate + Adenosine 5-phosphosulfate  (chloroplast)
   Genes: ATSah_0_3G32040 or ATSah_0_4G22580 or ATSah_0_5G42560

2. ATP:adenylylsulfate 3'-phosphotransferase, EC 2.7.1.25
   Adenosine 5-triphosphate + 3 H+, proton + Adenosine 5-phosphosulfate -> Adenosine 5-diphosphate + 3'-Phosphoadenylyl sulfate  (chloroplast)
   Genes: At2g14750 or At4g39940 or At5g67520
   Note: Imported from aragem model, gpr from Uniprot

3. SO3 reductase, EC 1.8.7.1
   7 H+, proton + Sulfite + 6 Reduced ferredoxin -> 3 H2O, water + 6 Oxidized ferredoxin + Hydrosulfide  (chloroplast)
   Genes: ATSah_0_5G13410

Subsystem: MetaCyc:assimilatory sulfate reduction IV